reduced_model_S9 (LewisLabUCSD/iCHO3K): VITAMIN B6 METABOLISM
Organism: an organism or community that the file does not name
10 reactions and 5 genes.

- h2o + pyridoxamine 5'-phosphate => phosphate + pyridoxamine in the cytosol. hypothetical enyme (EC 3.1.3.74), encoded by Phospho2 or Pdxp.
- atp c10h12n5o13p3 + pyridoxamine => H+ + adp c10h12n5o10p2 + pyridoxamine 5'-phosphate in the cytosol. pyridoxamine kinase (EC 2.7.1.35), encoded by Pdxk or LOC100751202.
- h2o + o2 + pyridoxamine 5'-phosphate <=> ammonium + hydrogen peroxide + pyridoxal 5'-phosphate in the cytosol. pyridoxamine 5'-phosphate oxidase, encoded by Pnpo.
- o2 + pyridoxine 5'-phosphate <=> hydrogen peroxide + pyridoxal 5'-phosphate in the cytosol. pyridoxine 5'-phosphate oxidase, encoded by Pnpo.
- h2o + pyridoxal 5'-phosphate => phosphate + pyridoxal in the cytosol. Pyridoxal 5-phosphate phosphatase (EC 3.1.3.74), encoded by Phospho2 or Pdxp.
- atp c10h12n5o13p3 + pyridoxal => H+ + adp c10h12n5o10p2 + pyridoxal 5'-phosphate in the cytosol. pyridoxal kinase (EC 2.7.1.35), encoded by Pdxk or LOC100751202.
- h2o + o2 + pyridoxamine => ammonium + hydrogen peroxide + pyridoxal in the cytosol. 4-Methyl-2-oxopentanoate:lipoamide oxidoreductase(decarboxylating and acceptor-2-methylpropanoylating), encoded by Pnpo.
- h2o + pyridoxine 5'-phosphate => phosphate + pyridoxine in the cytosol. Pyridoxine 5-phosphate phosphatase (EC 3.1.3.74), encoded by Phospho2 or Pdxp.
- atp c10h12n5o13p3 + pyridoxine => H+ + adp c10h12n5o10p2 + pyridoxine 5'-phosphate in the cytosol. pyridoxine kinase (EC 2.7.1.35), encoded by Pdxk or LOC100751202.
- o2 + pyridoxine => hydrogen peroxide + pyridoxal in the cytosol. pyridoxine oxidase, encoded by Pnpo.

Genes: Phospho2, Pdxp, Pnpo, Pdxk, LOC100751202